MetaCyc:L-histidine biosynthesis in an organism or community that the file does not name
Subsystem of Model Exported from COBRA Toolbox (emilpaulitz/PCM), a genome-scale metabolic model of an organism or community that the file does not name. It holds 13 reactions and 7 genes.

1. 1-(5-phospho-D-ribosyl)-ATP:diphosphate phospho-alpha-D-ribosyl-transferase, EC 2.4.2.17
   Diphosphate, Pyrophosphate + 1-(5-Phospho-D-ribosyl)-ATP + 3.83395 prot_G00079 → Adenosine 5-triphosphate + 6 H+, proton + 5-Phosphoribosyl 1-pyrophosphate  (chloroplast)
   Genes: ATTsu_0_1G18630

2. 1-(5-phospho-D-ribosyl)-ATP:diphosphate phospho-alpha-D-ribosyl-transferase (reversible), EC 2.4.2.17
   Adenosine 5-triphosphate + 6 H+, proton + 5-Phosphoribosyl 1-pyrophosphate + 3.83395 prot_G00079 → Diphosphate, Pyrophosphate + 1-(5-Phospho-D-ribosyl)-ATP  (chloroplast)
   Genes: ATTsu_0_1G18630

3. 1-(5-phospho-D-ribosyl)-ATP:diphosphate phospho-alpha-D-ribosyl-transferase, EC 2.4.2.17
   Diphosphate, Pyrophosphate + 1-(5-Phospho-D-ribosyl)-ATP + 3.81389 prot_G00372 → Adenosine 5-triphosphate + 6 H+, proton + 5-Phosphoribosyl 1-pyrophosphate  (chloroplast)
   Genes: ATTsu_0_1G52460

4. 1-(5-phospho-D-ribosyl)-ATP:diphosphate phospho-alpha-D-ribosyl-transferase (reversible), EC 2.4.2.17
   Adenosine 5-triphosphate + 6 H+, proton + 5-Phosphoribosyl 1-pyrophosphate + 3.81389 prot_G00372 → Diphosphate, Pyrophosphate + 1-(5-Phospho-D-ribosyl)-ATP  (chloroplast)
   Genes: ATTsu_0_1G52460

5. Phosphoribosyl-ATP pyrophosphohydrolase, EC 3.6.1.31
   H2O, water + 1-(5-Phospho-D-ribosyl)-ATP + 0.0140631 prot_G00337 → Diphosphate, Pyrophosphate + 3 H+, proton + Phosphoribosyl-AMP  (chloroplast)
   Genes: ATTsu_0_1G38530

6. 5-Amino-2-oxopentanoate:2-oxoglutarate aminotransferase, EC 2.6.1.9
   alpha-Ketoglutarate, 2-Oxoglutarate + H+, proton + L-Histidinol phosphate + 0.0212187 prot_G00377 → Glutamate + 3-(Imidazol-4-yl)-2-oxopropyl phosphate  (chloroplast)
   Genes: ATTsu_0_1G64480

7. 5-Amino-2-oxopentanoate:2-oxoglutarate aminotransferase (reversible), EC 2.6.1.9
   Glutamate + 3-(Imidazol-4-yl)-2-oxopropyl phosphate + 0.00291586 prot_G00377 → alpha-Ketoglutarate, 2-Oxoglutarate + H+, proton + L-Histidinol phosphate  (chloroplast)
   Genes: ATTsu_0_1G64480

8. L-histidinol-phosphate phosphohydrolase, EC 3.1.3.15
   H2O, water + L-Histidinol phosphate + 0.447799 prot_standard → Orthophosphate + 2 H+, proton + L-histidinol  (chloroplast)

9. 1-(5-phospho-D-ribosyl)-AMP 1,6-hydrolase, EC 3.5.4.19
   H2O, water + Phosphoribosyl-AMP + 0.746717 prot_G00337 → 5-(5-Phospho-D-ribosylaminoformimino)-1-(5-phosphoribosyl)-imidazole-4-carboxamide  (chloroplast)
   Genes: ATTsu_0_1G38530

10. N-(5'-phospho-D-ribosylformimino)-5-amino-1- (5''-phospho-D-ribosyl)-4-imidazolecarboxamide ketol-isomerase;, EC 5.3.1.16
   5-(5-Phospho-D-ribosylaminoformimino)-1-(5-phosphoribosyl)-imidazole-4-carboxamide + 0.447799 prot_standard → N-(5'-Phospho-D-1'-ribulosylformimino)-5-amino-1-(5''-phospho-D-ribosyl)-4-imidazolecarboxamide  (chloroplast)

11. 5-[(5-phospho-1-deoxy-D-ribulos-1-ylamino)methylideneamino]-1-(5-phospho-beta-D-ribosyl)imidazole-4-carboxamide D-erythro-1-(imidazol-4-yl)glycerol 3-phosphate-lyase (L-glutamine-hydrolysing; 5-amino-1-(5-phospho-beta-D-ribosyl)imidazole-4-carboxamide-forming), EC 4.3.2.10
   Glutamine + N-(5'-Phospho-D-1'-ribulosylformimino)-5-amino-1-(5''-phospho-D-ribosyl)-4-imidazolecarboxamide + 1.81741 prot_G01143 → Glutamate + 3 H+, proton + D-erythro-1-(Imidazol-4-yl)glycerol 3-phosphate + 5-amino-1-(5-phospho-D-ribosyl)imidazole-4-carboxamide  (chloroplast)
   Genes: ATTsu_0_4G34070

12. D-erythro-1-(Imidazol-4-yl)glycerol 3-phosphate hydro-lyase, EC 4.2.1.19
   D-erythro-1-(Imidazol-4-yl)glycerol 3-phosphate + 0.00676194 prot_G00753 → H2O, water + 3-(Imidazol-4-yl)-2-oxopropyl phosphate  (chloroplast)
   Genes: ATTsu_0_3G31700

13. D-erythro-1-(Imidazol-4-yl)glycerol 3-phosphate hydro-lyase, EC 4.2.1.19
   D-erythro-1-(Imidazol-4-yl)glycerol 3-phosphate + 0.00680722 prot_G01150 → H2O, water + 3-(Imidazol-4-yl)-2-oxopropyl phosphate  (chloroplast)
   Genes: ATTsu_0_4G22260

Genes: ATTsu_0_1G18630, ATTsu_0_1G52460, ATTsu_0_1G64480, ATTsu_0_3G31700, ATTsu_0_4G22260, ATTsu_0_1G38530, ATTsu_0_4G34070